One subsystem of Nostoc-punctiforme (paromita98/RECONSTRUCTION-OF-GENOME-SCALE-METABOLIC-MODEL), a genome-scale metabolic model of Nostoc punctiforme: 3 reactions and 2 genes.

reaction | equation | compartment | EC | gene rule | PMID
L-phenylalanine:pyruvate aminotransferase | Pyruvate + L-Phenylalanine <=> L-Alanine + Phenylpyruvate | cytosol | 2.6.1.58 | - | -
L-tyrosine:pyruvate aminotransferase | Pyruvate + L-Tyrosine <=> L-Alanine + p-hydroxyphenylpyruvate | cytosol | 2.6.1.58 | - | -
L-Phenylalanine:2-oxoglutarate aminotransferase | 2-Oxoglutarate + L-Phenylalanine <=> L-Glutamate + Phenylpyruvate | cytosol | 2.6.1.1, 2.6.1.57, 2.6.1.27 | NC_010628_1_241149_239992 or NC_010628_1_4978524_4977415 | -

Genes: NC_010628_1_241149_239992, NC_010628_1_4978524_4977415

Subsystem: L-homophenylalanine biosynthesis